Bacillus_sp._bc15 (ranjanpornl/smetana_tests): Methionine Metabolism
Organism: Bacillus sp. bc15
12 reactions and 8 genes.
The model file names no subsystems; reactions are grouped by the subsystem or pathway that their identifiers have in BiGG, VMH, KEGG or MetaCyc, so a group may be only a fragment of its pathway.

reaction | equation | compartment | EC | gene rule | PMID
AHSERL: O acetylhomoserine  thiol  lyase | O Acetyl L homoserine + Methanethiol => Acetate + H+ + L-Methionine | cytosol | 2.5.1.49 | BUA87_RS15060 | -
METB1: Metb1 (rev) | O Acetyl L homoserine + L-Cysteine <=> Acetate + L-Cystathionine + H+ | cytosol | 2.5.1.48 | - | -
MS_1 | L-Homocysteine + 5 Methyltetrahydropteroyltri L glutamate C25H36N8O12 <=> Tetrahydropteroyltri L glutamate C24H34N8O12 + L-Methionine | cytosol | - | - | -
AHSERL2: O acetylhomoserine  thiol  lyase | O Acetyl L homoserine + Hydrogen sulfide => Acetate + H+ + L-Homocysteine | cytosol | 2.5.1.49 | BUA87_RS15060 | -
AHCi: Adenosylhomocysteinase | S-Adenosyl-L-homocysteine + H2O <=> Adenosine + L-Homocysteine | cytosol | 3.3.1.1 | BUA87_RS05875 | -
CYSTS: Cystathionine beta synthase | L-Homocysteine + L-Serine => L-Cystathionine + H2O | cytosol | 4.2.1.22 | BUA87_RS15570 | -
MHPGLUT: 5 methyltetrahydropteroyltriglutamate homocysteine S methyltransferase | L-Homocysteine + 5 Methyltetrahydropteroyltri L glutamate C25H36N8O12 => Tetrahydropteroyltri L glutamate C24H34N8O12 + L-Methionine | cytosol | 2.1.1.14 | - | -
SHSL2r: O-succinylhomoserine lyase (H2S) | Hydrogen sulfide + O-Succinyl-L-homoserine <=> H+ + L-Homocysteine + Succinate | cytosol | 2.5.1.-, 2.5.1.48 | - | -
CYTOM: Cytosine 5 methyltransferase | S-Adenosyl-L-methionine + Cytosine <=> 5-Methylcytosine + S-Adenosyl-L-homocysteine + H+ | cytosol | 2.1.1.37 | - | -
AHCYSNS: S-adenosylhomocysteine nucleosidase | S-Adenosyl-L-homocysteine + H2O => Adenine + S-Ribosyl-L-homocysteine | cytosol | 3.2.2.9 | BUA87_RS04085 or BUA87_RS05875 or BUA87_RS08110 or BUA87_RS15565 | -
RHCCE: S-ribosylhomocysteine cleavage enzyme | S-Ribosyl-L-homocysteine => 4,5-dihydroxy-2,3-pentanedione + L-Homocysteine | cytosol | 4.4.1.21 | BUA87_RS25405 | -
SHSL1: O-succinylhomoserine lyase (L-cysteine) | L-Cysteine + O-Succinyl-L-homoserine => L-Cystathionine + H+ + Succinate | cytosol | 2.5.1.48 | BUA87_RS15060 or BUA87_RS16155 | -

Genes: BUA87_RS04085, BUA87_RS05875, BUA87_RS08110, BUA87_RS15565, BUA87_RS15060, BUA87_RS15570, BUA87_RS25405, BUA87_RS16155